Glycerophospholipid Metabolism in Bacteroides thetaiotaomicron VPI-5482 (part 2 of 6)
Subsystem of modelJoint_HS_ALL_c400 (opencobra/cobratoolbox), a genome-scale metabolic model of Bacteroides thetaiotaomicron VPI-5482. It holds 1442 reactions and 282 genes.

230. Lysophospholipase L2 (2-acylglycerophosphoglycerol, n-C16:1)
   FPh2o + FP2agpg161 -> FPh + FPhdcea + FPg3pg  (cytosol)
   Genes: FAEPRAA2165_02559

231. Lysophospholipase L2 (2-acylglycerophosphoglycerol, n-C18:0)
   FPh2o + FP2agpg180 -> FPh + FPocdca + FPg3pg  (cytosol)
   Genes: FAEPRAA2165_02559

232. Lysophospholipase L2 (2-acylglycerophosphoglycerol, n-C18:1)
   FPh2o + FP2agpg181 -> FPh + FPocdcea + FPg3pg  (cytosol)
   Genes: FAEPRAA2165_02559

233. phosphatidylglycerol phosphate phosphatase (n-C14:0)
   FPh2o + FPpgp120 -> FPpi + FPpg120  (cytosol)
   Genes: FAEPRAA2165_02935

234. Phospholipase A1 (phosphatidylglycerol, n-C12:0)
   FPh2o + FPpg120 -> FPh + FPddca + FP2agpg120  (cytosol)
   Genes: FAEPRAA2165_02521

235. Phospholipase A2 (phosphatidylglycerol, n-C12:0)
   FPh2o + FPpg120 -> FPh + FPddca + FP1agpg120  (cytosol)
   Genes: FAEPRAA2165_02521

236. phosphatidylglycerol phosphate phosphatase (n-C14:0)
   FPh2o + FPpgp140 -> FPpi + FPpg140  (cytosol)
   Genes: FAEPRAA2165_02935

237. Phospholipase A1 (phosphatidylglycerol, n-C14:0)
   FPh2o + FPpg140 -> FPh + FPttdca + FP2agpg140  (cytosol)
   Genes: FAEPRAA2165_02521

238. Phospholipase A2 (phosphatidylglycerol, n-C14:0)
   FPh2o + FPpg140 -> FPh + FPttdca + FP1agpg140  (cytosol)
   Genes: FAEPRAA2165_02521

239. phosphatidylglycerol phosphate phosphatase (n-C16:0)
   FPh2o + FPpgp160 -> FPpi + FPpg160  (cytosol)
   Genes: FAEPRAA2165_02935

240. Phospholipase A1 (phosphatidylglycerol, n-C16:0)
   FPh2o + FPpg160 -> FPh + FPhdca + FP2agpg160  (cytosol)
   Genes: FAEPRAA2165_02521

241. Phospholipase A2 (phosphatidylglycerol, n-C16:0)
   FPh2o + FPpg160 -> FPh + FPhdca + FP1agpg160  (cytosol)
   Genes: FAEPRAA2165_02521

242. phosphatidylglycerol phosphate phosphatase (n-C18:0)
   FPh2o + FPpgp180 -> FPpi + FPpg180  (cytosol)
   Genes: FAEPRAA2165_02935

243. Phospholipase A1 (phosphatidylglycerol, n-C18:0)
   FPh2o + FPpg180 -> FPh + FPocdca + FP2agpg180  (cytosol)
   Genes: FAEPRAA2165_02521

244. Phospholipase A2 (phosphatidylglycerol, n-C18:0)
   FPh2o + FPpg180 -> FPh + FPocdca + FP1agpg180  (cytosol)
   Genes: FAEPRAA2165_02521

245. phosphatidylglycerol phosphate phosphatase (n-C18:1)
   FPh2o + FPpgp181 -> FPpi + FPpg181  (cytosol)
   Genes: FAEPRAA2165_02935

246. Phospholipase A1 (phosphatidylglycerol, n-C18:1)
   FPh2o + FPpg181 -> FPh + FPocdcea + FP2agpg181  (cytosol)
   Genes: FAEPRAA2165_02521

247. Phospholipase A2 (phosphatidylglycerol, n-C18:1)
   FPh2o + FPpg181 -> FPh + FPocdcea + FP1agpg181  (cytosol)
   Genes: FAEPRAA2165_02521

248. Phospholipase A1 (phosphatidylethanolamine, n-C12:0)
   FPh2o + FPpe120 -> FPh + FPddca + FP2agpe120  (cytosol)
   Genes: FAEPRAA2165_02521

249. Phospholipase A1 (phosphatidylethanolamine, n-C14:0)
   FPh2o + FPpe140 -> FPh + FPttdca + FP2agpe140  (cytosol)
   Genes: FAEPRAA2165_02521

250. Phospholipase A1 (phosphatidylethanolamine, n-C14:1)
   FPh2o + FPpe141 -> FPh + FPttdcea + FP2agpe141  (cytosol)
   Genes: FAEPRAA2165_02521

251. Phospholipase A1 (phosphatidylethanolamine, n-C16:0)
   FPh2o + FPpe160 -> FPh + FPhdca + FP2agpe160  (cytosol)
   Genes: FAEPRAA2165_02521

252. Phospholipase A1 (phosphatidylethanolamine, n-C16:1)
   FPh2o + FPpe161 -> FPh + FPhdcea + FP2agpe161  (cytosol)
   Genes: FAEPRAA2165_02521

253. Phospholipase A1 (phosphatidylethanolamine, n-C18:0)
   FPh2o + FPpe180 -> FPh + FPocdca + FP2agpe180  (cytosol)
   Genes: FAEPRAA2165_02521

254. Phospholipase A1 (phosphatidylethanolamine, n-C18:1)
   FPh2o + FPpe181 -> FPh + FPocdcea + FP2agpe181  (cytosol)
   Genes: FAEPRAA2165_02521

255. Phospholipase A2 (phosphatidate, n-C18:1)
   FPh2o + FPpa181 -> FPh + FP1odec11eg3p + FPocdcea  (cytosol)
   Genes: FAEPRAA2165_02521

256. Phospholipase A2 (phosphatidate, n-C18:0)
   FPh2o + FPpa180 -> FPh + FP1odecg3p + FPocdca  (cytosol)
   Genes: FAEPRAA2165_02521

257. Phospholipase A2 (phosphatidate, n-C16:1)
   FPh2o + FPpa161 -> FPh + FP1hdec9eg3p + FPhdcea  (cytosol)
   Genes: FAEPRAA2165_02521

258. Phospholipase A2 (phosphatidate, n-C16:0)
   FPh2o + FPpa160 -> FPh + FP1hdecg3p + FPhdca  (cytosol)
   Genes: FAEPRAA2165_02521

259. 1-hexadecanoyl-sn-glycerol 3-phosphate O-acyltransferase (n-C16:0)
   FPpalmACP + FP1hdecg3p -> FPACP + FPpa160  (cytosol)
   Genes: FAEPRAA2165_00023 or FAEPRAA2165_00349

260. Phospholipase A2 (phosphatidate, n-C14:1)
   FPh2o + FPpa141 -> FPh + FP1tdec7eg3p + FPttdcea  (cytosol)
   Genes: FAEPRAA2165_02521

261. Phospholipase A2 (phosphatidate, n-C12:0)
   FPh2o + FPpa120 -> FPh + FP1ddecg3p + FPddca  (cytosol)
   Genes: FAEPRAA2165_02521

262. Glycerophosphodiester phosphodiesterase (Glycerophosphocholine)
   ECg3pc + ECh2o -> ECchol + ECglyc3p + ECh  (cytosol)
   Genes: b3449

263. glycerol-3-phosphate acyltransferase (C12:0)
   ECddcaacp + ECglyc3p -> EC1ddecg3p + ECacp  (cytosol)
   Genes: b4041

264. 1-tetradecanoyl-sn-glycerol 3-phosphate O-acyltransferase (n-C12:0)
   EC1ddecg3p + ECddcaacp -> ECacp + ECpa120  (cytosol)
   Genes: b3018

265. CDP-diacylglycerol synthetase (n-C12:0)
   ECctp + ECh + ECpa120 -> ECcdpdddecg + ECppi  (cytosol)
   Genes: b0175

266. CDP-Diacylglycerol pyrophostatase (n-C12:0)
   ECcdpdddecg + ECh2o -> ECcmp + 2 ECh + ECpa120  (cytosol)
   Genes: b3918

267. aldose reductase (acetol)
   ECacetol + ECh + ECnadh -> EC12ppd-R + ECnad  (cytosol)
   Genes: b3945

268. CDP-diacylglycerol synthetase (n-C14:0)
   ECctp + ECh + ECpa140 -> ECcdpdtdecg + ECppi  (cytosol)
   Genes: b0175

269. CDP-Diacylglycerol pyrophostatase (n-C14:0)
   ECcdpdtdecg + ECh2o -> ECcmp + 2 ECh + ECpa140  (cytosol)
   Genes: b3918

270. CDP-diacylglycerol synthetase (n-C14:1)
   ECctp + ECh + ECpa141 -> ECcdpdtdec7eg + ECppi  (cytosol)
   Genes: b0175

271. CDP-Diacylglycerol pyrophostatase (n-C14:1)
   ECcdpdtdec7eg + ECh2o -> ECcmp + 2 ECh + ECpa141  (cytosol)
   Genes: b3918

272. CDP-diacylglycerol synthetase (n-C16:0)
   ECctp + ECh + ECpa160 -> ECcdpdhdecg + ECppi  (cytosol)
   Genes: b0175

273. CDP-Diacylglycerol pyrophostatase (n-C16:0)
   ECcdpdhdecg + ECh2o -> ECcmp + 2 ECh + ECpa160  (cytosol)
   Genes: b3918

274. CDP-diacylglycerol synthetase (n-C16:1)
   ECctp + ECh + ECpa161 -> ECcdpdhdec9eg + ECppi  (cytosol)
   Genes: b0175

275. CDP-Diacylglycerol pyrophostatase (n-C16:1)
   ECcdpdhdec9eg + ECh2o -> ECcmp + 2 ECh + ECpa161  (cytosol)
   Genes: b3918

276. CDP-diacylglycerol synthetase (n-C18:0)
   ECctp + ECh + ECpa180 -> ECcdpdodecg + ECppi  (cytosol)
   Genes: b0175

277. CDP-Diacylglycerol pyrophostatase (n-C18:0)
   ECcdpdodecg + ECh2o -> ECcmp + 2 ECh + ECpa180  (cytosol)
   Genes: b3918

278. CDP-diacylglycerol synthetase (n-C18:1)
   ECctp + ECh + ECpa181 -> ECcdpdodec11eg + ECppi  (cytosol)
   Genes: b0175

279. CDP-Diacylglycerol pyrophostatase (n-C18:1)
   ECcdpdodec11eg + ECh2o -> ECcmp + 2 ECh + ECpa181  (cytosol)
   Genes: b3918

280. Phosphatidylserine decarboxylase (n-C12:0)
   ECh + ECps120 -> ECco2 + ECpe120  (cytosol)
   Genes: b4160

281. Phosphatidylserine decarboxylase (n-C14:0)
   ECh + ECps140 -> ECco2 + ECpe140  (cytosol)
   Genes: b4160

282. Phosphatidylserine decarboxylase (n-C14:1)
   ECh + ECps141 -> ECco2 + ECpe141  (cytosol)
   Genes: b4160

283. Phosphatidylserine decarboxylase (n-C16:0)
   ECh + ECps160 -> ECco2 + ECpe160  (cytosol)
   Genes: b4160

284. Phosphatidylserine decarboxylase (n-C16:1)
   ECh + ECps161 -> ECco2 + ECpe161  (cytosol)
   Genes: b4160

285. cyclopropane fatty acid synthase (Phosphatidylethanolamine, n-C16:0)
   2 ECamet + ECpe161 -> 2 ECahcys + ECcpe160 + 2 ECh  (cytosol)
   Genes: b1661

286. Phosphatidylserine decarboxylase (n-C18:0)
   ECh + ECps180 -> ECco2 + ECpe180  (cytosol)
   Genes: b4160

287. Phosphatidylserine decarboxylase (n-C18:1)
   ECh + ECps181 -> ECco2 + ECpe181  (cytosol)
   Genes: b4160

288. cyclopropane fatty acid synthase (Phosphatidylethanolamine, n-C18:0)
   2 ECamet + ECpe181 -> 2 ECahcys + ECcpe180 + 2 ECh  (cytosol)
   Genes: b1661

289. Phosphatidate phosphatase (n-C18:1)
   ECh2o + ECpa181 -> EC12dgr181 + ECpi  (cytosol)
   Genes: b1278

290. diacylglycerol kinase (n-C18:1)
   EC12dgr181 + ECatp -> ECadp + ECh + ECpa181  (cytosol)
   Genes: b4042

291. Phosphatidylglycerol synthase (n-C18:1)
   ECcdpdodec11eg + ECglyc3p -> ECcmp + ECh + ECpgp181  (cytosol)
   Genes: b1912

292. phosphatidylglycerol phosphate phosphatase (n-C18:1)
   ECh2o + ECpgp181 -> ECpg181 + ECpi  (cytosol)
   Genes: (b0418) or (b1278)

293. cyclopropane fatty acid synthase (Phosphatidylglycerol, n-C18:0)
   2 ECamet + ECpg181 -> 2 ECahcys + ECcpg180 + 2 ECh  (cytosol)
   Genes: b1661

294. Lysophospholipase L2 (acyltransferase, 2-acyl-glycerophosphoethanolamine, n-C18:1)
   EC2agpe181 + ECpg181 -> ECapg181 + ECg3pe  (cytosol)
   Genes: b3825

295. Glycerophosphodiester phosphodiesterase (Glycerophosphoethanolamine)
   ECg3pe + ECh2o -> ECetha + ECglyc3p + ECh  (cytosol)
   Genes: b3449

296. glycerol-3-phosphate acyltransferase (C14:0)
   ECglyc3p + ECmyrsacp -> EC1tdecg3p + ECacp  (cytosol)
   Genes: b4041

297. 1-tetradecanoyl-sn-glycerol 3-phosphate O-acyltransferase (n-C14:0)
   EC1tdecg3p + ECmyrsacp -> ECacp + ECpa140  (cytosol)
   Genes: b3018

298. Phosphatidate phosphatase (n-C14:0)
   ECh2o + ECpa140 -> EC12dgr140 + ECpi  (cytosol)
   Genes: b1278

299. diacylglycerol kinase (n-C14:0)
   EC12dgr140 + ECatp -> ECadp + ECh + ECpa140  (cytosol)
   Genes: b4042

300. glycerol-3-phosphate acyltransferase (C14:1)
   ECglyc3p + ECtdeacp -> EC1tdec7eg3p + ECacp  (cytosol)
   Genes: b4041

301. 1-tetradec-7-enoyl-sn-glycerol 3-phosphate O-acyltransferase (n-C14:1)
   EC1tdec7eg3p + ECtdeacp -> ECacp + ECpa141  (cytosol)
   Genes: b3018

302. Phosphatidate phosphatase (n-C14:1)
   ECh2o + ECpa141 -> EC12dgr141 + ECpi  (cytosol)
   Genes: b1278

303. diacylglycerol kinase (n-C14:1)
   EC12dgr141 + ECatp -> ECadp + ECh + ECpa141  (cytosol)
   Genes: b4042

304. glycerol-3-phosphate acyltransferase (C16:0)
   ECglyc3p + ECpalmacp -> EC1hdecg3p + ECacp  (cytosol)
   Genes: b4041

305. 1-hexadecanoyl-sn-glycerol 3-phosphate O-acyltransferase (n-C16:0)
   EC1hdecg3p + ECpalmacp -> ECacp + ECpa160  (cytosol)
   Genes: b3018

306. Phosphatidate phosphatase (n-C16:0)
   ECh2o + ECpa160 -> EC12dgr160 + ECpi  (cytosol)
   Genes: b1278

307. diacylglycerol kinase (n-C16:0)
   EC12dgr160 + ECatp -> ECadp + ECh + ECpa160  (cytosol)
   Genes: b4042

308. glycerol-3-phosphate acyltransferase (C16:1)
   ECglyc3p + EChdeacp -> EC1hdec9eg3p + ECacp  (cytosol)
   Genes: b4041

309. 1-hexadec-7-enoyl-sn-glycerol 3-phosphate O-acyltransferase (n-C16:1)
   EC1hdec9eg3p + EChdeacp -> ECacp + ECpa161  (cytosol)
   Genes: b3018

310. Phosphatidate phosphatase (n-C16:1)
   ECh2o + ECpa161 -> EC12dgr161 + ECpi  (cytosol)
   Genes: b1278

311. diacylglycerol kinase (n-C16:1)
   EC12dgr161 + ECatp -> ECadp + ECh + ECpa161  (cytosol)
   Genes: b4042

312. glycerol-3-phosphate acyltransferase (C18:0)
   ECglyc3p + ECocdcaacp -> EC1odecg3p + ECacp  (cytosol)
   Genes: b4041

313. 1-octadecanoyl-sn-glycerol 3-phosphate O-acyltransferase (n-C18:0)
   EC1odecg3p + ECocdcaacp -> ECacp + ECpa180  (cytosol)
   Genes: b3018

314. Phosphatidate phosphatase (n-C18:0)
   ECh2o + ECpa180 -> EC12dgr180 + ECpi  (cytosol)
   Genes: b1278

315. diacylglycerol kinase (n-C18:0)
   EC12dgr180 + ECatp -> ECadp + ECh + ECpa180  (cytosol)
   Genes: b4042

316. glycerol-3-phosphate acyltransferase (C18:1)
   ECglyc3p + ECocteacp -> EC1odec11eg3p + ECacp  (cytosol)
   Genes: b4041

317. 1-octadec-7-enoyl-sn-glycerol 3-phosphate O-acyltransferase (n-C18:1)
   EC1odec11eg3p + ECocteacp -> ECacp + ECpa181  (cytosol)
   Genes: b3018

318. Phosphatidylglycerol synthase (n-C12:0)
   ECcdpdddecg + ECglyc3p -> ECcmp + ECh + ECpgp120  (cytosol)
   Genes: b1912

319. phosphatidylglycerol phosphate phosphatase (n-C14:0)
   ECh2o + ECpgp120 -> ECpg120 + ECpi  (cytosol)
   Genes: (b1278) or (b0418)

320. Lysophospholipase L2 (acyltransferase, 2-acyl-glycerophosphoethanolamine, n-C12:0)
   EC2agpe120 + ECpg120 -> ECapg120 + ECg3pe  (cytosol)
   Genes: b3825

321. Lysophospholipase L2 (acyltransferase, 2-acyl-glycerophosphoglycerol, n-C12:0)
   EC2agpg120 + ECpg120 -> ECapg120 + ECg3pg  (cytosol)
   Genes: b3825

322. Glycerophosphodiester phosphodiesterase (Glycerophosphoglycerol)
   ECg3pg + ECh2o -> ECglyc + ECglyc3p + ECh  (cytosol)
   Genes: b3449

323. Phosphatidylglycerol synthase (n-C14:0)
   ECcdpdtdecg + ECglyc3p -> ECcmp + ECh + ECpgp140  (cytosol)
   Genes: b1912

324. phosphatidylglycerol phosphate phosphatase (n-C14:0)
   ECh2o + ECpgp140 -> ECpg140 + ECpi  (cytosol)
   Genes: (b0418) or (b1278)

325. Lysophospholipase L2 (acyltransferase, 2-acyl-glycerophosphoethanolamine, n-C14:0)
   EC2agpe140 + ECpg140 -> ECapg140 + ECg3pe  (cytosol)
   Genes: b3825

326. Lysophospholipase L2 (acyltransferase, 2-acyl-glycerophosphoglycerol, n-C14:0)
   EC2agpg140 + ECpg140 -> ECapg140 + ECg3pg  (cytosol)
   Genes: b3825

327. Phosphatidylglycerol synthase (n-C14:1)
   ECcdpdtdec7eg + ECglyc3p -> ECcmp + ECh + ECpgp141  (cytosol)
   Genes: b1912

328. phosphatidylglycerol phosphate phosphatase (n-C14:1)
   ECh2o + ECpgp141 -> ECpg141 + ECpi  (cytosol)
   Genes: (b1278) or (b0418)

329. Lysophospholipase L2 (acyltransferase, 2-acyl-glycerophosphoethanolamine, n-C14:1)
   EC2agpe141 + ECpg141 -> ECapg141 + ECg3pe  (cytosol)
   Genes: b3825

330. Lysophospholipase L2 (acyltransferase, 2-acyl-glycerophosphoglycerol, n-C14:1)
   EC2agpg141 + ECpg141 -> ECapg141 + ECg3pg  (cytosol)
   Genes: b3825

331. Phosphatidylglycerol synthase (n-C16:0)
   ECcdpdhdecg + ECglyc3p -> ECcmp + ECh + ECpgp160  (cytosol)
   Genes: b1912

332. phosphatidylglycerol phosphate phosphatase (n-C16:0)
   ECh2o + ECpgp160 -> ECpg160 + ECpi  (cytosol)
   Genes: (b0418) or (b1278)

333. Lysophospholipase L2 (acyltransferase, 2-acyl-glycerophosphoethanolamine, n-C16:0)
   EC2agpe160 + ECpg160 -> ECapg160 + ECg3pe  (cytosol)
   Genes: b3825

334. Lysophospholipase L2 (acyltransferase, 2-acyl-glycerophosphoglycerol, n-C16:0)
   EC2agpg160 + ECpg160 -> ECapg160 + ECg3pg  (cytosol)
   Genes: b3825

335. Phosphatidylglycerol synthase (n-C16:1)
   ECcdpdhdec9eg + ECglyc3p -> ECcmp + ECh + ECpgp161  (cytosol)
   Genes: b1912

336. phosphatidylglycerol phosphate phosphatase (n-C16:1)
   ECh2o + ECpgp161 -> ECpg161 + ECpi  (cytosol)
   Genes: (b0418) or (b1278)

337. cyclopropane fatty acid synthase (Phosphatidylglycerol, n-C16:0)
   2 ECamet + ECpg161 -> 2 ECahcys + ECcpg160 + 2 ECh  (cytosol)
   Genes: b1661

338. Lysophospholipase L2 (acyltransferase, 2-acyl-glycerophosphoethanolamine, n-C16:1)
   EC2agpe161 + ECpg161 -> ECapg161 + ECg3pe  (cytosol)
   Genes: b3825

339. Lysophospholipase L2 (acyltransferase, 2-acyl-glycerophosphoglycerol, n-C16:1)
   EC2agpg161 + ECpg161 -> ECapg161 + ECg3pg  (cytosol)
   Genes: b3825

340. Phosphatidylglycerol synthase (n-C18:0)
   ECcdpdodecg + ECglyc3p -> ECcmp + ECh + ECpgp180  (cytosol)
   Genes: b1912

341. phosphatidylglycerol phosphate phosphatase (n-C18:0)
   ECh2o + ECpgp180 -> ECpg180 + ECpi  (cytosol)
   Genes: (b1278) or (b0418)

342. Lysophospholipase L2 (acyltransferase, 2-acyl-glycerophosphoethanolamine, n-C18:0)
   EC2agpe180 + ECpg180 -> ECapg180 + ECg3pe  (cytosol)
   Genes: b3825

343. Lysophospholipase L2 (acyltransferase, 2-acyl-glycerophosphoglycerol, n-C18:0)
   EC2agpg180 + ECpg180 -> ECapg180 + ECg3pg  (cytosol)
   Genes: b3825

344. Lysophospholipase L2 (acyltransferase, 2-acyl-glycerophosphoglycerol, n-C18:1)
   EC2agpg181 + ECpg181 -> ECapg181 + ECg3pg  (cytosol)
   Genes: b3825

345. Phosphatidylserine syntase (n-C18:1)
   ECcdpdodec11eg + ECser-L -> ECcmp + ECh + ECps181  (cytosol)
   Genes: b2585

346. Phosphatidylserine syntase (n-C18:0)
   ECcdpdodecg + ECser-L -> ECcmp + ECh + ECps180  (cytosol)
   Genes: b2585

347. Phosphatidylserine syntase (n-C16:1)
   ECcdpdhdec9eg + ECser-L -> ECcmp + ECh + ECps161  (cytosol)
   Genes: b2585

348. Phosphatidylserine syntase (n-C16:0)
   ECcdpdhdecg + ECser-L -> ECcmp + ECh + ECps160  (cytosol)
   Genes: b2585

349. Phosphatidylserine syntase (n-C14:1)
   ECcdpdtdec7eg + ECser-L -> ECcmp + ECh + ECps141  (cytosol)
   Genes: b2585

350. Phosphatidylserine syntase (n-C14:0)
   ECcdpdtdecg + ECser-L -> ECcmp + ECh + ECps140  (cytosol)
   Genes: b2585

351. Phosphatidate phosphatase (n-C12:0)
   ECh2o + ECpa120 -> EC12dgr120 + ECpi  (cytosol)
   Genes: b1278

352. diacylglycerol kinase (n-C12:0)
   EC12dgr120 + ECatp -> ECadp + ECh + ECpa120  (cytosol)
   Genes: b4042

353. Phosphatidylserine syntase (n-C12:0)
   ECcdpdddecg + ECser-L -> ECcmp + ECh + ECps120  (cytosol)
   Genes: b2585

354. Glycerophosphodiester phosphodiesterase (Glycerophosphocholine)
   ECg3pc + ECh2o -> ECchol + ECglyc3p + ECh  (compartment p)
   Genes: b2239

355. Glycerophosphodiester phosphodiesterase (Glycerophosphoserine)
   ECg3ps + ECh2o -> ECglyc3p + ECh + ECser-L  (cytosol)
   Genes: b3449

356. Glycerophosphodiester phosphodiesterase (Glycerophosphoserine)
   ECg3ps + ECh2o -> ECglyc3p + ECh + ECser-L  (compartment p)
   Genes: b2239

357. Glycerophosphodiester phosphodiesterase (Glycerophosphoinositol)
   ECg3pi + ECh2o -> ECglyc3p + ECh + ECinost  (cytosol)
   Genes: b3449

358. Glycerophosphodiester phosphodiesterase (Glycerophosphoinositol)
   ECg3pi + ECh2o -> ECglyc3p + ECh + ECinost  (compartment p)
   Genes: b2239

359. Lysophospholipase L2 (2-acylglycerophosphotidate, n-C12:0)
   EC2ddecg3p + ECh2o -> ECddca + ECglyc3p + 2 ECh  (cytosol)
   Genes: b3825

360. 2-acyl-glycerophospho-ethanolamine acyltransferase (n-C12:0)
   EC2agpe120 + ECatp + ECddca -> ECamp + ECpe120 + ECppi  (cytosol)
   Genes: b2836

361. 2-acyl-glycerophospho-glycerol acyltransferase (n-C12:0)
   EC2agpg120 + ECatp + ECddca -> ECamp + ECpg120 + ECppi  (cytosol)
   Genes: b2836

362. Lysophospholipase L2 (2-acylglycerophosphotidate, n-C14:0)
   EC2tdecg3p + ECh2o -> ECglyc3p + 2 ECh + ECttdca  (cytosol)
   Genes: b3825

363. 2-acyl-glycerophospho-ethanolamine acyltransferase (n-C14:0)
   EC2agpe140 + ECatp + ECttdca -> ECamp + ECpe140 + ECppi  (cytosol)
   Genes: b2836

364. 2-acyl-glycerophospho-glycerol acyltransferase (n-C14:0)
   EC2agpg140 + ECatp + ECttdca -> ECamp + ECpg140 + ECppi  (cytosol)
   Genes: b2836

365. Lysophospholipase L2 (2-acylglycerophosphotidate, n-C14:1)
   EC2tdec7eg3p + ECh2o -> ECglyc3p + 2 ECh + ECttdcea  (cytosol)
   Genes: b3825

366. 2-acyl-glycerophospho-ethanolamine acyltransferase (n-C14:1)
   EC2agpe141 + ECatp + ECttdcea -> ECamp + ECpe141 + ECppi  (cytosol)
   Genes: b2836

367. 2-acyl-glycerophospho-glycerol acyltransferase (n-C14:1)
   EC2agpg141 + ECatp + ECttdcea -> ECamp + ECpg141 + ECppi  (cytosol)
   Genes: b2836

368. Lysophospholipase L2 (2-acylglycerophosphotidate, n-C16:0)
   EC2hdecg3p + ECh2o -> ECglyc3p + 2 ECh + EChdca  (cytosol)
   Genes: b3825

369. 2-acyl-glycerophospho-ethanolamine acyltransferase (n-C16:0)
   EC2agpe160 + ECatp + EChdca -> ECamp + ECpe160 + ECppi  (cytosol)
   Genes: b2836

370. 2-acyl-glycerophospho-glycerol acyltransferase (n-C16:0)
   EC2agpg160 + ECatp + EChdca -> ECamp + ECpg160 + ECppi  (cytosol)
   Genes: b2836

371. Lysophospholipase L2 (2-acylglycerophosphotidate, n-C16:1)
   EC2hdec9eg3p + ECh2o -> ECglyc3p + 2 ECh + EChdcea  (cytosol)
   Genes: b3825

372. 2-acyl-glycerophospho-ethanolamine acyltransferase (n-C16:1)
   EC2agpe161 + ECatp + EChdcea -> ECamp + ECpe161 + ECppi  (cytosol)
   Genes: b2836

373. 2-acyl-glycerophospho-glycerol acyltransferase (n-C16:1)
   EC2agpg161 + ECatp + EChdcea -> ECamp + ECpg161 + ECppi  (cytosol)
   Genes: b2836

374. Lysophospholipase L2 (2-acylglycerophosphotidate, n-C18:0)
   EC2odecg3p + ECh2o -> ECglyc3p + 2 ECh + ECocdca  (cytosol)
   Genes: b3825

375. 2-acyl-glycerophospho-ethanolamine acyltransferase (n-C18:0)
   EC2agpe180 + ECatp + ECocdca -> ECamp + ECpe180 + ECppi  (cytosol)
   Genes: b2836

376. 2-acyl-glycerophospho-glycerol acyltransferase (n-C18:0)
   EC2agpg180 + ECatp + ECocdca -> ECamp + ECpg180 + ECppi  (cytosol)
   Genes: b2836

377. Lysophospholipase L2 (2-acylglycerophosphotidate, n-C18:1)
   EC2odec11eg3p + ECh2o -> ECglyc3p + 2 ECh + ECocdcea  (cytosol)
   Genes: b3825

378. 2-acyl-glycerophospho-ethanolamine acyltransferase (n-C18:1)
   EC2agpe181 + ECatp + ECocdcea -> ECamp + ECpe181 + ECppi  (cytosol)
   Genes: b2836

379. 2-acyl-glycerophospho-glycerol acyltransferase (n-C18:1)
   EC2agpg181 + ECatp + ECocdcea -> ECamp + ECpg181 + ECppi  (cytosol)
   Genes: b2836

380. Lysophospholipase L2 (2-acylglycerophosphoethanolamine, n-C12:0)
   EC2agpe120 + ECh2o -> ECddca + ECg3pe + ECh  (cytosol)
   Genes: b3825

381. Lysophospholipase L2 (2-acylglycerophosphoethanolamine, n-C14:0)
   EC2agpe140 + ECh2o -> ECg3pe + ECh + ECttdca  (cytosol)
   Genes: b3825

382. Lysophospholipase L2 (2-acylglycerophosphoethanolamine, n-C14:1)
   EC2agpe141 + ECh2o -> ECg3pe + ECh + ECttdcea  (cytosol)
   Genes: b3825

383. Lysophospholipase L2 (2-acylglycerophosphoethanolamine, n-C16:0)
   EC2agpe160 + ECh2o -> ECg3pe + ECh + EChdca  (cytosol)
   Genes: b3825

384. Lysophospholipase L2 (2-acylglycerophosphoethanolamine, n-C16:1)
   EC2agpe161 + ECh2o -> ECg3pe + ECh + EChdcea  (cytosol)
   Genes: b3825

385. Lysophospholipase L2 (2-acylglycerophosphoethanolamine, n-C18:0)
   EC2agpe180 + ECh2o -> ECg3pe + ECh + ECocdca  (cytosol)
   Genes: b3825

386. Lysophospholipase L2 (2-acylglycerophosphoethanolamine, n-C18:1)
   EC2agpe181 + ECh2o -> ECg3pe + ECh + ECocdcea  (cytosol)
   Genes: b3825

387. Lysophospholipase L2 (2-acylglycerophosphoglycerol, n-C12:0)
   EC2agpg120 + ECh2o -> ECddca + ECg3pg + ECh  (cytosol)
   Genes: b3825

388. Lysophospholipase L2 (2-acylglycerophosphoglycerol, n-C14:0)
   EC2agpg140 + ECh2o -> ECg3pg + ECh + ECttdca  (cytosol)
   Genes: b3825

389. Lysophospholipase L2 (2-acylglycerophosphoglycerol, n-C14:1)
   EC2agpg141 + ECh2o -> ECg3pg + ECh + ECttdcea  (cytosol)
   Genes: b3825

390. Lysophospholipase L2 (2-acylglycerophosphoglycerol, n-C16:0)
   EC2agpg160 + ECh2o -> ECg3pg + ECh + EChdca  (cytosol)
   Genes: b3825

391. Lysophospholipase L2 (2-acylglycerophosphoglycerol, n-C16:1)
   EC2agpg161 + ECh2o -> ECg3pg + ECh + EChdcea  (cytosol)
   Genes: b3825

392. Lysophospholipase L2 (2-acylglycerophosphoglycerol, n-C18:0)
   EC2agpg180 + ECh2o -> ECg3pg + ECh + ECocdca  (cytosol)
   Genes: b3825

393. Lysophospholipase L2 (2-acylglycerophosphoglycerol, n-C18:1)
   EC2agpg181 + ECh2o -> ECg3pg + ECh + ECocdcea  (cytosol)
   Genes: b3825

394. phosphatidylglycerol phosphate phosphatase (periplasm, n-C14:0)
   ECh2o + ECpgp120 -> ECpg120 + ECpi  (compartment p)
   Genes: (b1278) or (b0418)

395. cardiolipin synthase (periplasmic, n-C12:0)
   2 ECpg120 <-> ECclpn120 + ECglyc  (compartment p)
   Genes: (b1249) or (b0789)

396. cardiolipin hydrolase (periplasm, n-C12:0)
   ECclpn120 + ECh2o -> ECh + ECpa120 + ECpg120  (compartment p)
   Genes: NONE

397. Phosphatidate phosphatase (periplasmic, n-C12:0)
   ECh2o + ECpa120 -> EC12dgr120 + ECpi  (compartment p)
   Genes: b1278

398. Phospholipase A1 (phosphatidate, n-C12:0) (periplasm)
   ECh2o + ECpa120 -> EC2ddecg3p + ECddca  (compartment p)
   Genes: b3821

399. Phospholipase A2 (phosphatidate, n-C12:0) (periplasm)
   ECh2o + ECpa120 -> EC1ddecg3p + ECddca + ECh  (compartment p)
   Genes: b3821

400. Lysophospholipase L1 (2-acylglycerophosphotidate, n-C12:0) (periplasm)
   EC1ddecg3p + ECh2o -> ECddca + ECglyc3p + ECh  (compartment p)
   Genes: b0494

401. Phospholipase A1 (phosphatidylglycerol, n-C12:0) (periplasm)
   ECh2o + ECpg120 -> EC2agpg120 + ECddca + ECh  (compartment p)
   Genes: b3821

402. Phospholipase A2 (phosphatidylglycerol, n-C12:0) (periplasm)
   ECh2o + ECpg120 -> EC1agpg120 + ECddca + ECh  (compartment p)
   Genes: b3821

403. Lysophospholipase L1 (2-acylglycerophosphoglycerol, n-C12:0) (periplasm)
   EC1agpg120 + ECh2o -> ECddca + ECg3pg + ECh  (compartment p)
   Genes: b0494

404. Glycerophosphodiester phosphodiesterase (Glycerophosphoglycerol)
   ECg3pg + ECh2o -> ECglyc3p + ECglyc + ECh  (compartment p)
   Genes: b2239

405. cardiolipin synthase (periplasmic, n-C14:0)
   2 ECpg140 <-> ECclpn140 + ECglyc  (compartment p)
   Genes: (b1249) or (b0789)

406. cardiolipin hydrolase (periplasm, n-C14:0)
   ECclpn140 + ECh2o -> ECh + ECpa140 + ECpg140  (compartment p)
   Genes: NONE

407. Phosphatidate phosphatase (periplasmic, n-C14:0)
   ECh2o + ECpa140 -> EC12dgr140 + ECpi  (compartment p)
   Genes: b1278

408. Phospholipase A1 (phosphatidate, n-C14:0) (periplasm)
   ECh2o + ECpa140 -> EC2tdecg3p + ECttdca  (compartment p)
   Genes: b3821

409. Phospholipase A2 (phosphatidate, n-C14:0) (periplasm)
   ECh2o + ECpa140 -> EC1tdecg3p + ECh + ECttdca  (compartment p)
   Genes: b3821

410. Lysophospholipase L1 (2-acylglycerophosphotidate, n-C14:0) (periplasm)
   EC1tdecg3p + ECh2o -> ECglyc3p + ECh + ECttdca  (compartment p)
   Genes: b0494

411. Phospholipase A1 (phosphatidylglycerol, n-C14:0) (periplasm)
   ECh2o + ECpg140 -> EC2agpg140 + ECh + ECttdca  (compartment p)
   Genes: b3821

412. Phospholipase A2 (phosphatidylglycerol, n-C14:0) (periplasm)
   ECh2o + ECpg140 -> EC1agpg140 + ECh + ECttdca  (compartment p)
   Genes: b3821

413. Lysophospholipase L1 (2-acylglycerophosphoglycerol, n-C14:0) (periplasm)
   EC1agpg140 + ECh2o -> ECg3pg + ECh + ECttdca  (compartment p)
   Genes: b0494

414. cardiolipin synthase (periplasmic, n-C14:1)
   2 ECpg141 <-> ECclpn141 + ECglyc  (compartment p)
   Genes: (b1249) or (b0789)

415. cardiolipin hydrolase (periplasm, n-C14:1)
   ECclpn141 + ECh2o -> ECh + ECpa141 + ECpg141  (compartment p)
   Genes: NONE

416. Phosphatidate phosphatase (periplasmic, n-C14:1)
   ECh2o + ECpa141 -> EC12dgr141 + ECpi  (compartment p)
   Genes: b1278

417. Phospholipase A1 (phosphatidate, n-C14:1) (periplasm)
   ECh2o + ECpa141 -> EC2tdec7eg3p + ECttdcea  (compartment p)
   Genes: b3821

418. Phospholipase A2 (phosphatidate, n-C14:1) (periplasm)
   ECh2o + ECpa141 -> EC1tdec7eg3p + ECh + ECttdcea  (compartment p)
   Genes: b3821

419. Lysophospholipase L1 (2-acylglycerophosphotidate, n-C14:1) (periplasm)
   EC1tdec7eg3p + ECh2o -> ECglyc3p + ECh + ECttdcea  (compartment p)
   Genes: b0494

420. Phospholipase A1 (phosphatidylglycerol, n-C14:1) (periplasm)
   ECh2o + ECpg141 -> EC2agpg141 + ECh + ECttdcea  (compartment p)
   Genes: b3821

421. Phospholipase A2 (phosphatidylglycerol, n-C14:1) (periplasm)
   ECh2o + ECpg141 -> EC1agpg141 + ECh + ECttdcea  (compartment p)
   Genes: b3821

422. Lysophospholipase L1 (2-acylglycerophosphoglycerol, n-C14:1) (periplasm)
   EC1agpg141 + ECh2o -> ECg3pg + ECh + ECttdcea  (compartment p)
   Genes: b0494

423. cardiolipin synthase (periplasmic, n-C16:0)
   2 ECpg160 <-> ECclpn160 + ECglyc  (compartment p)
   Genes: (b1249) or (b0789)

424. cardiolipin hydrolase (periplasm, n-C16:0)
   ECclpn160 + ECh2o -> ECh + ECpa160 + ECpg160  (compartment p)
   Genes: NONE

425. Phosphatidate phosphatase (periplasmic, n-C16:0)
   ECh2o + ECpa160 -> EC12dgr160 + ECpi  (compartment p)
   Genes: b1278

426. Phospholipase A1 (phosphatidate, n-C16:0) (periplasm)
   ECh2o + ECpa160 -> EC2hdecg3p + EChdca  (compartment p)
   Genes: b3821

427. Phospholipase A2 (phosphatidate, n-C16:0) (periplasm)
   ECh2o + ECpa160 -> EC1hdecg3p + ECh + EChdca  (compartment p)
   Genes: b3821

428. Lysophospholipase L1 (2-acylglycerophosphotidate, n-C16:0) (periplasm)
   EC1hdecg3p + ECh2o -> ECglyc3p + ECh + EChdca  (compartment p)
   Genes: b0494

429. Phospholipase A1 (phosphatidylglycerol, n-C16:0) (periplasm)
   ECh2o + ECpg160 -> EC2agpg160 + ECh + EChdca  (compartment p)
   Genes: b3821

430. Phospholipase A2 (phosphatidylglycerol, n-C16:0) (periplasm)
   ECh2o + ECpg160 -> EC1agpg160 + ECh + EChdca  (compartment p)
   Genes: b3821

431. Lysophospholipase L1 (2-acylglycerophosphoglycerol, n-C16:0) (periplasm)
   EC1agpg160 + ECh2o -> ECg3pg + ECh + EChdca  (compartment p)
   Genes: b0494

432. cardiolipin synthase (periplasmic, n-C16:1)
   2 ECpg161 <-> ECclpn161 + ECglyc  (compartment p)
   Genes: (b1249) or (b0789)

433. cardiolipin hydrolase (periplasm, n-C16:1)
   ECclpn161 + ECh2o -> ECh + ECpa161 + ECpg161  (compartment p)
   Genes: NONE

434. Phosphatidate phosphatase (periplasmic, n-C16:1)
   ECh2o + ECpa161 -> EC12dgr161 + ECpi  (compartment p)
   Genes: b1278

435. Phospholipase A1 (phosphatidate, n-C16:1) (periplasm)
   ECh2o + ECpa161 -> EC2hdec9eg3p + EChdcea  (compartment p)
   Genes: b3821

436. Phospholipase A2 (phosphatidate, n-C16:1) (periplasm)
   ECh2o + ECpa161 -> EC1hdec9eg3p + ECh + EChdcea  (compartment p)
   Genes: b3821

437. Lysophospholipase L1 (2-acylglycerophosphotidate, n-C16:1) (periplasm)
   EC1hdec9eg3p + ECh2o -> ECglyc3p + ECh + EChdcea  (compartment p)
   Genes: b0494

438. Phospholipase A1 (phosphatidylglycerol, n-C16:1) (periplasm)
   ECh2o + ECpg161 -> EC2agpg161 + ECh + EChdcea  (compartment p)
   Genes: b3821

439. Phospholipase A2 (phosphatidylglycerol, n-C16:1) (periplasm)
   ECh2o + ECpg161 -> EC1agpg161 + ECh + EChdcea  (compartment p)
   Genes: b3821

440. Lysophospholipase L1 (2-acylglycerophosphoglycerol, n-C16:1) (periplasm)
   EC1agpg161 + ECh2o -> ECg3pg + ECh + EChdcea  (compartment p)
   Genes: b0494

441. cardiolipin synthase (periplasmic, n-C18:0)
   2 ECpg180 <-> ECclpn180 + ECglyc  (compartment p)
   Genes: (b1249) or (b0789)

442. cardiolipin hydrolase (periplasm, n-C18:0)
   ECclpn180 + ECh2o -> ECh + ECpa180 + ECpg180  (compartment p)
   Genes: NONE

443. Phosphatidate phosphatase (periplasmic, n-C18:0)
   ECh2o + ECpa180 -> EC12dgr180 + ECpi  (compartment p)
   Genes: b1278

444. Phospholipase A1 (phosphatidate, n-C18:0) (periplasm)
   ECh2o + ECpa180 -> EC2odecg3p + ECocdca  (compartment p)
   Genes: b3821

445. Phospholipase A2 (phosphatidate, n-C18:0) (periplasm)
   ECh2o + ECpa180 -> EC1odecg3p + ECh + ECocdca  (compartment p)
   Genes: b3821

446. Lysophospholipase L1 (2-acylglycerophosphotidate, n-C18:0) (periplasm)
   EC1odecg3p + ECh2o -> ECglyc3p + ECh + ECocdca  (compartment p)
   Genes: b0494

447. Phospholipase A1 (phosphatidylglycerol, n-C18:0) (periplasm)
   ECh2o + ECpg180 -> EC2agpg180 + ECh + ECocdca  (compartment p)
   Genes: b3821

448. Phospholipase A2 (phosphatidylglycerol, n-C18:0) (periplasm)
   ECh2o + ECpg180 -> EC1agpg180 + ECh + ECocdca  (compartment p)
   Genes: b3821

449. Lysophospholipase L1 (2-acylglycerophosphoglycerol, n-C18:0) (periplasm)
   EC1agpg180 + ECh2o -> ECg3pg + ECh + ECocdca  (compartment p)
   Genes: b0494

450. cardiolipin synthase (periplasmic, n-C18:1)
   2 ECpg181 <-> ECclpn181 + ECglyc  (compartment p)
   Genes: (b1249) or (b0789)

451. cardiolipin hydrolase (periplasm, n-C18:1)
   ECclpn181 + ECh2o -> ECh + ECpa181 + ECpg181  (compartment p)
   Genes: NONE

452. Phosphatidate phosphatase (periplasmic, n-C18:1)
   ECh2o + ECpa181 -> EC12dgr181 + ECpi  (compartment p)
   Genes: b1278

453. Phospholipase A1 (phosphatidate, n-C18:1) (periplasm)
   ECh2o + ECpa181 -> EC2odec11eg3p + ECocdcea  (compartment p)
   Genes: b3821

454. Phospholipase A2 (phosphatidate, n-C18:1) (periplasm)
   ECh2o + ECpa181 -> EC1odec11eg3p + ECh + ECocdcea  (compartment p)
   Genes: b3821

455. Lysophospholipase L1 (2-acylglycerophosphotidate, n-C18:1) (periplasm)
   EC1odec11eg3p + ECh2o -> ECglyc3p + ECh + ECocdcea  (compartment p)
   Genes: b0494

456. Phospholipase A1 (phosphatidylglycerol, n-C18:1) (periplasm)
   ECh2o + ECpg181 -> EC2agpg181 + ECh + ECocdcea  (compartment p)
   Genes: b3821

457. Phospholipase A2 (phosphatidylglycerol, n-C18:1) (periplasm)
   ECh2o + ECpg181 -> EC1agpg181 + ECh + ECocdcea  (compartment p)
   Genes: b3821

458. Lysophospholipase L1 (2-acylglycerophosphoglycerol, n-C18:1) (periplasm)
   EC1agpg181 + ECh2o -> ECg3pg + ECh + ECocdcea  (compartment p)
   Genes: b0494

459. phosphatidylglycerol phosphate phosphatase (periplasm, n-C14:0)
   ECh2o + ECpgp140 -> ECpg140 + ECpi  (compartment p)
   Genes: (b1278) or (b0418)

460. phosphatidylglycerol phosphate phosphatase (periplasm, n-C14:1)
   ECh2o + ECpgp141 -> ECpg141 + ECpi  (compartment p)
   Genes: (b0418) or (b1278)

461. phosphatidylglycerol phosphate phosphatase (periplasm, n-C16:0)
   ECh2o + ECpgp160 -> ECpg160 + ECpi  (compartment p)
   Genes: (b0418) or (b1278)

462. phosphatidylglycerol phosphate phosphatase (periplasm, n-C16:1)
   ECh2o + ECpgp161 -> ECpg161 + ECpi  (compartment p)
   Genes: (b1278) or (b0418)

463. phosphatidylglycerol phosphate phosphatase (periplasm, n-C18:0)
   ECh2o + ECpgp180 -> ECpg180 + ECpi  (compartment p)
   Genes: (b1278) or (b0418)

464. phosphatidylglycerol phosphate phosphatase (periplasm, n-C18:1)
   ECh2o + ECpgp181 -> ECpg181 + ECpi  (compartment p)
   Genes: (b0418) or (b1278)

465. Phospholipase A1 (phosphatidylethanolamine, n-C12:0) (periplasm)
   ECh2o + ECpe120 -> EC2agpe120 + ECddca + ECh  (compartment p)
   Genes: b3821

466. Phospholipase A1 (phosphatidylethanolamine, n-C14:0) (periplasm)
   ECh2o + ECpe140 -> EC2agpe140 + ECh + ECttdca  (compartment p)
   Genes: b3821

467. Phospholipase A1 (phosphatidylethanolamine, n-C14:1) (periplasm)
   ECh2o + ECpe141 -> EC2agpe141 + ECh + ECttdcea  (compartment p)
   Genes: b3821

468. Phospholipase A1 (phosphatidylethanolamine, n-C16:0) (periplasm)
   ECh2o + ECpe160 -> EC2agpe160 + ECh + EChdca  (compartment p)
   Genes: b3821

469. Phospholipase A1 (phosphatidylethanolamine, n-C16:1) (periplasm)
   ECh2o + ECpe161 -> EC2agpe161 + ECh + EChdcea  (compartment p)
   Genes: b3821

470. Phospholipase A1 (phosphatidylethanolamine, n-C18:0) (periplasm)
   ECh2o + ECpe180 -> EC2agpe180 + ECh + ECocdca  (compartment p)
   Genes: b3821

471. Phospholipase A1 (phosphatidylethanolamine, n-C18:1) (periplasm)
   ECh2o + ECpe181 -> EC2agpe181 + ECh + ECocdcea  (compartment p)
   Genes: b3821

472. Phospholipase A2 (phosphatidylethanolamine, n-C12:0) (periplasm)
   ECh2o + ECpe120 -> EC1agpe120 + ECddca + ECh  (compartment p)
   Genes: b3821

473. Lysophospholipase L1 (2-acylglycerophosphoethanolamine, n-C12:0) (periplasm)
   EC1agpe120 + ECh2o -> ECddca + ECg3pe + ECh  (compartment p)
   Genes: b0494